AGORA2 Escherichia coli BCE011 MS 01: Fatty acid synthesis
Organism: Escherichia coli BCE011 MS 01
133 reactions and 15 genes.

1. 10-methyl-trans-undec-2-enoyl-ACPNAD+ oxidoreductase (A-specific) (EAR10M11x), EC 1.3.1.9
   10-methyl-trans-undec-2-enoyl-ACP + H+ + NADH → 10-methyl-undecanoyl-ACP + NAD+  (cytosol)
   Genes: ECBCE011MS01_RS06655

2. 10-methyl-undecanoyl-ACPmalonyl-[acyl-carrier-protein] C-acyltransferase (decarboxylating) (3OAS10M11), EC 2.3.1.41
   10-methyl-undecanoyl-ACP + H+ + Malonyl-[acyl-carrier protein] → 12-methyl-3-oxo-tridecanoyl-ACP + acyl carrier protein + CO2  (cytosol)
   Genes: ECBCE011MS01_RS05690 and ECBCE011MS01_RS05710

3. 12-methyl-3-oxo-tridecanoyl-ACPNADP+ oxidoreductase (3OAR12M13), EC 1.1.1.100
   12-methyl-3-oxo-tridecanoyl-ACP + H+ + NADPH ⇌ 12-methyl-3-hydroxy-tridecanoyl-ACP + NADP+  (cytosol)
   Genes: ECBCE011MS01_RS22150 or ECBCE011MS01_RS05700

4. Fatty-acyl-ACP synthase (n-C14:0ACP), reversed (FAS140ACPrev)
   acyl carrier protein + CO2 + H2O + Myristoyl-ACP (n-C14:0ACP) + 2 NADP+ → Dodecanoyl-ACP (n-C12:0ACP) + 3 H+ + Malonyl-[acyl-carrier protein] + 2 NADPH  (cytosol)

5. 3-oxoacyl-[acyl-carrier-protein] synthase (n-C14:0) (3OAS140), EC 2.3.1.41
   Dodecanoyl-ACP (n-C12:0ACP) + H+ + Malonyl-[acyl-carrier protein] → 3-Oxotetradecanoyl-[acyl-carrier protein] + acyl carrier protein + CO2  (cytosol)
   Genes: (ECBCE011MS01_RS05710 and ECBCE011MS01_RS05690) or ECBCE011MS01_RS12090

6. 3-oxoacyl-[acyl-carrier-protein] reductase (n-C14:0) (3OAR140), EC 1.1.1.100
   3-Oxotetradecanoyl-[acyl-carrier protein] + H+ + NADPH ⇌ (R)-3-Hydroxytetradecanoyl-[acyl-carrier protein] + NADP+  (cytosol)
   Genes: ECBCE011MS01_RS05700 or ECBCE011MS01_RS22150

7. 3-hydroxyacyl-[acyl-carrier-protein] dehydratase (n-C14:0) (3HAD140), EC 4.2.1.59
   (R)-3-Hydroxytetradecanoyl-[acyl-carrier protein] → H2O + trans-Tetradec-2-enoyl-[acyl-carrier protein]  (cytosol)

8. enoyl-[acyl-carrier-protein] reductase (NADH) (n-C14:0) (EAR140x), EC 1.3.1.9
   H+ + NADH + trans-Tetradec-2-enoyl-[acyl-carrier protein] → Myristoyl-ACP (n-C14:0ACP) + NAD+  (cytosol)
   Genes: ECBCE011MS01_RS06655

9. 3-oxoacyl-[acyl-carrier-protein] synthase (n-C16:0) (3OAS160), EC 2.3.1.41
   H+ + Malonyl-[acyl-carrier protein] + Myristoyl-ACP (n-C14:0ACP) → 3-Oxohexadecanoyl-[acyl-carrier protein] + acyl carrier protein + CO2  (cytosol)
   Genes: (ECBCE011MS01_RS05710 and ECBCE011MS01_RS05690) or ECBCE011MS01_RS12090

10. 3-oxoacyl-[acyl-carrier-protein] reductase (n-C16:0) (3OAR160), EC 1.1.1.100
   3-Oxohexadecanoyl-[acyl-carrier protein] + H+ + NADPH ⇌ R-3-hydroxypalmitoyl-[acyl-carrier protein] + NADP+  (cytosol)
   Genes: ECBCE011MS01_RS22150 or ECBCE011MS01_RS05700

11. 3-hydroxyacyl-[acyl-carrier-protein] dehydratase (n-C16:0) (3HAD160), EC 4.2.1.59
   R-3-hydroxypalmitoyl-[acyl-carrier protein] → H2O + trans-Hexadec-2-enoyl-[acyl-carrier protein]  (cytosol)

12. enoyl-[acyl-carrier-protein] reductase (NADH) (n-C16:0) (EAR160x), EC 1.3.1.9
   H+ + NADH + trans-Hexadec-2-enoyl-[acyl-carrier protein] → NAD+ + Palmitoyl-ACP (n-C16:0ACP)  (cytosol)
   Genes: ECBCE011MS01_RS06655

13. 3-oxoacyl-[acyl-carrier-protein] synthase (n-C18:0) (3OAS180), EC 2.3.1.41
   H+ + Malonyl-[acyl-carrier protein] + Palmitoyl-ACP (n-C16:0ACP) → 3-Oxooctadecanoyl-[acyl-carrier protein] + acyl carrier protein + CO2  (cytosol)
   Genes: ECBCE011MS01_RS05710 and ECBCE011MS01_RS05690

14. 3-oxoacyl-[acyl-carrier-protein] reductase (n-C18:0) (3OAR180), EC 1.1.1.100
   3-Oxooctadecanoyl-[acyl-carrier protein] + H+ + NADPH ⇌ (R)-3-Hydroxyoctadecanoyl-[acyl-carrier protein] + NADP+  (cytosol)
   Genes: ECBCE011MS01_RS22150 or ECBCE011MS01_RS05700

15. 3-hydroxyacyl-[acyl-carrier-protein] dehydratase (n-C18:0) (3HAD180), EC 4.2.1.59
   (R)-3-Hydroxyoctadecanoyl-[acyl-carrier protein] → H2O + trans-octadec-2-enoyl-[acyl-carrier protein]  (cytosol)

16. enoyl-[acyl-carrier-protein] reductase (NADH) (n-C18:0) (EAR180x), EC 1.3.1.9
   H+ + NADH + trans-octadec-2-enoyl-[acyl-carrier protein] → NAD+ + Octadecanoyl-ACP (n-C18:0ACP)  (cytosol)
   Genes: ECBCE011MS01_RS06655

17. 3-oxoacyl-[acyl-carrier-protein] synthase (n-C10:0) (3OAS100), EC 2.3.1.41
   H+ + Malonyl-[acyl-carrier protein] + Octanoyl-ACP (n-C8:0ACP) → 3-Oxodecanoyl-[acyl-carrier protein] + acyl carrier protein + CO2  (cytosol)
   Genes: (ECBCE011MS01_RS05690 and ECBCE011MS01_RS05710) or ECBCE011MS01_RS12090

18. 3-oxoacyl-[acyl-carrier-protein] reductase (n-C10:0) (3OAR100), EC 1.1.1.100
   3-Oxodecanoyl-[acyl-carrier protein] + H+ + NADPH ⇌ (R)-3-Hydroxydecanoyl-[acyl-carrier protein] + NADP+  (cytosol)
   Genes: ECBCE011MS01_RS22150 or ECBCE011MS01_RS05700

19. 3-hydroxyacyl-[acyl-carrier-protein] dehydratase (n-C10:0) (3HAD100), EC 4.2.1.59
   (R)-3-Hydroxydecanoyl-[acyl-carrier protein] → H2O + trans-Dec-2-enoyl-[acyl-carrier protein]  (cytosol)

20. enoyl-[acyl-carrier-protein] reductase (NADH) (n-C10:0) (EAR100x), EC 1.3.1.9
   H+ + NADH + trans-Dec-2-enoyl-[acyl-carrier protein] → Decanoyl-ACP (n-C10:0ACP) + NAD+  (cytosol)
   Genes: ECBCE011MS01_RS06655

21. 3-oxoacyl-[acyl-carrier-protein] synthase (n-C12:0) (3OAS120), EC 2.3.1.41
   Decanoyl-ACP (n-C10:0ACP) + H+ + Malonyl-[acyl-carrier protein] → 3-Oxododecanoyl-[acyl-carrier protein] + acyl carrier protein + CO2  (cytosol)
   Genes: (ECBCE011MS01_RS05710 and ECBCE011MS01_RS05690) or ECBCE011MS01_RS12090

22. 3-oxoacyl-[acyl-carrier-protein] reductase (n-C12:0) (3OAR120), EC 1.1.1.100
   3-Oxododecanoyl-[acyl-carrier protein] + H+ + NADPH ⇌ (R)-3-Hydroxydodecanoyl-[acyl-carrier protein] + NADP+  (cytosol)
   Genes: ECBCE011MS01_RS22150 or ECBCE011MS01_RS05700

23. 3-hydroxyacyl-[acyl-carrier-protein] dehydratase (n-C12:0) (3HAD120), EC 4.2.1.59
   (R)-3-Hydroxydodecanoyl-[acyl-carrier protein] → H2O + trans-Dodec-2-enoyl-[acyl-carrier protein]  (cytosol)

24. enoyl-[acyl-carrier-protein] reductase (NADH) (n-C12:0) (EAR120x), EC 1.3.1.9
   H+ + NADH + trans-Dodec-2-enoyl-[acyl-carrier protein] → Dodecanoyl-ACP (n-C12:0ACP) + NAD+  (cytosol)
   Genes: ECBCE011MS01_RS06655

25. 10-methyl-dodecanoyl-ACPmalonyl-[acyl-carrier-protein] C-acyltransferase (decarboxylating) (3OAS10M12), EC 2.3.1.41
   10-methyl-dodecanoyl-ACP + H+ + Malonyl-[acyl-carrier protein] → 12-methyl-3-oxo-tetra-decanoyl-ACP + acyl carrier protein + CO2  (cytosol)
   Genes: ECBCE011MS01_RS05690 and ECBCE011MS01_RS05710

26. 12-methyl-3-oxo-tetra-decanoyl-ACPNADP+ oxidoreductase (3OAR12M14), EC 1.1.1.100
   12-methyl-3-oxo-tetra-decanoyl-ACP + H+ + NADPH ⇌ 12-methyl-3-hydroxy-tetra-decanoyl-ACP + NADP+  (cytosol)
   Genes: ECBCE011MS01_RS22150 or ECBCE011MS01_RS05700

27. 12-methyl-3-hydroxy-tetra-decanoyl-ACP hydro-lyase (3HAD12M14), EC 4.2.1.59
   12-methyl-3-hydroxy-tetra-decanoyl-ACP → 12-methyl-trans-tetra-dec-2-enoyl-ACP + H2O  (cytosol)

28. 12-methyl-trans-tetra-dec-2-enoyl-ACPNAD+ oxidoreductase (A-specific) (EAR12M14x), EC 1.3.1.9
   12-methyl-trans-tetra-dec-2-enoyl-ACP + H+ + NADH → 12-methyl-tetra-decanoyl-ACP + NAD+  (cytosol)
   Genes: ECBCE011MS01_RS06655

29. 12-methyl-tetra-decanoyl-ACPmalonyl-[acyl-carrier-protein] C-acyltransferase (decarboxylating) (3OAS12M14), EC 2.3.1.41
   12-methyl-tetra-decanoyl-ACP + H+ + Malonyl-[acyl-carrier protein] → 14-methyl-3-oxo-hexa-decanoyl-ACP + acyl carrier protein + CO2  (cytosol)
   Genes: ECBCE011MS01_RS05690 and ECBCE011MS01_RS05710

30. 14-methyl-3-oxo-hexa-decanoyl-ACPNADP+ oxidoreductase (3OAR14M16), EC 1.1.1.100
   14-methyl-3-oxo-hexa-decanoyl-ACP + H+ + NADPH ⇌ 14-methyl-3-hydroxy-hexa-decanoyl-ACP + NADP+  (cytosol)
   Genes: ECBCE011MS01_RS05700 or ECBCE011MS01_RS22150

31. 14-methyl-3-hydroxy-hexa-decanoyl-ACP hydro-lyase (3HAD14M16), EC 4.2.1.59
   14-methyl-3-hydroxy-hexa-decanoyl-ACP → 14-methyl-trans-hexa-dec-2-enoyl-ACP + H2O  (cytosol)

32. 14-methyl-trans-hexa-dec-2-enoyl-ACPNAD+ oxidoreductase (A-specific) (EAR14M16x), EC 1.3.1.9
   14-methyl-trans-hexa-dec-2-enoyl-ACP + H+ + NADH → 14-methyl-hexa-decanoyl-ACP + NAD+  (cytosol)
   Genes: ECBCE011MS01_RS06655

33. 11-methyl-dodecanoyl-ACPmalonyl-[acyl-carrier-protein] C-acyltransferase (decarboxylating) (3OAS11M12), EC 2.3.1.41
   11-methyl-dodecanoyl-ACP + H+ + Malonyl-[acyl-carrier protein] → 13-methyl-3-oxo-tetra-decanoyl-ACP + acyl carrier protein + CO2  (cytosol)
   Genes: ECBCE011MS01_RS05690 and ECBCE011MS01_RS05710

34. 13-methyl-3-oxo-tetra-decanoyl-ACPNADP+ oxidoreductase (3OAR13M14), EC 1.1.1.100
   13-methyl-3-oxo-tetra-decanoyl-ACP + H+ + NADPH ⇌ 13-methyl-3-hydroxy-tetra-decanoyl-ACP + NADP+  (cytosol)
   Genes: ECBCE011MS01_RS05700 or ECBCE011MS01_RS22150

35. 13-methyl-3-hydroxy-tetra-decanoyl-ACP hydro-lyase (3HAD13M14), EC 4.2.1.59
   13-methyl-3-hydroxy-tetra-decanoyl-ACP → 13-methyl-trans-tetra-dec-2-enoyl-ACP + H2O  (cytosol)

36. 13-methyl-trans-tetra-dec-2-enoyl-ACPNAD+ oxidoreductase (A-specific) (EAR13M14x), EC 1.3.1.9
   13-methyl-trans-tetra-dec-2-enoyl-ACP + H+ + NADH → 13-methyl-tetra-decanoyl-ACP + NAD+  (cytosol)
   Genes: ECBCE011MS01_RS06655

37. 13-methyl-tetra-decanoyl-ACPmalonyl-[acyl-carrier-protein] C-acyltransferase (decarboxylating) (3OAS13M14), EC 2.3.1.41
   13-methyl-tetra-decanoyl-ACP + H+ + Malonyl-[acyl-carrier protein] → 15-methyl-3-oxo-hexa-decanoyl-ACP + acyl carrier protein + CO2  (cytosol)
   Genes: ECBCE011MS01_RS05690 and ECBCE011MS01_RS05710

38. 15-methyl-3-oxo-hexa-decanoyl-ACPNADP+ oxidoreductase (3OAR15M16), EC 1.1.1.100
   15-methyl-3-oxo-hexa-decanoyl-ACP + H+ + NADPH ⇌ 15-methyl-3-hydroxy-hexa-decanoyl-ACP + NADP+  (cytosol)
   Genes: ECBCE011MS01_RS22150 or ECBCE011MS01_RS05700

39. 15-methyl-3-hydroxy-hexa-decanoyl-ACP hydro-lyase (3HAD15M16), EC 4.2.1.59
   15-methyl-3-hydroxy-hexa-decanoyl-ACP → 15-methyl-trans-hexa-dec-2-enoyl-ACP + H2O  (cytosol)

40. 15-methyl-trans-hexa-dec-2-enoyl-ACPNAD+ oxidoreductase (A-specific) (EAR15M16x), EC 1.3.1.9
   15-methyl-trans-hexa-dec-2-enoyl-ACP + H+ + NADH → 15-methyl-hexa-decanoyl-ACP + NAD+  (cytosol)
   Genes: ECBCE011MS01_RS06655

41. 12-methyl-tridecanoyl-ACPmalonyl-[acyl-carrier-protein] C-acyltransferase (decarboxylating) (3OAS12M13), EC 2.3.1.41
   12-methyl-tridecanoyl-ACP + H+ + Malonyl-[acyl-carrier protein] → 14-methyl-3-oxo-pentadecanoyl-ACP + acyl carrier protein + CO2  (cytosol)
   Genes: ECBCE011MS01_RS05690 and ECBCE011MS01_RS05710

42. 14-methyl-3-oxo-pentadecanoyl-ACPNADP+ oxidoreductase (3OAR14M15), EC 1.1.1.100
   14-methyl-3-oxo-pentadecanoyl-ACP + H+ + NADPH ⇌ 14-methyl-3-hydroxy-pentadecanoyl-ACP + NADP+  (cytosol)
   Genes: ECBCE011MS01_RS05700 or ECBCE011MS01_RS22150

43. 2-methylpropionyl-ACPmalonyl-[acyl-carrier-protein] C-acyltransferase (decarboxylating) (3OAS2M3), EC 2.3.1.41
   2-methylpropionyl-ACP,isobutyryl-ACP + H+ + Malonyl-[acyl-carrier protein] → 4-methyl-3-oxo-pentanoyl-ACP + acyl carrier protein + CO2  (cytosol)
   Genes: ECBCE011MS01_RS05710 and ECBCE011MS01_RS05690

44. 4-methyl-3-oxo-pentanoyl-ACPNADP+ oxidoreductase (3OAR4M5), EC 1.1.1.100
   4-methyl-3-oxo-pentanoyl-ACP + H+ + NADPH ⇌ 4-methyl-3-hydroxy-pentanoyl-ACP + NADP+  (cytosol)
   Genes: ECBCE011MS01_RS22150 or ECBCE011MS01_RS05700

45. 3-methylbutanoyl-ACPmalonyl-[acyl-carrier-protein] C-acyltransferase (decarboxylating) (3OAS3M4), EC 2.3.1.41
   3-methylbutanoyl-ACP,isovaleryl-ACP + H+ + Malonyl-[acyl-carrier protein] → 5-methyl-3-oxo-hexanoyl-ACP + acyl carrier protein + CO2  (cytosol)
   Genes: ECBCE011MS01_RS05710 and ECBCE011MS01_RS05690

46. 5-methyl-3-oxo-hexanoyl-ACPNADP+ oxidoreductase (3OAR5M6), EC 1.1.1.100
   5-methyl-3-oxo-hexanoyl-ACP + H+ + NADPH ⇌ 5-methyl-3-hydroxy-hexanoyl-ACP + NADP+  (cytosol)
   Genes: ECBCE011MS01_RS22150 or ECBCE011MS01_RS05700

47. 5-methyl-3-hydroxy-hexanoyl-ACP hydro-lyase (3HAD5M6), EC 4.2.1.59
   5-methyl-3-hydroxy-hexanoyl-ACP → 5-methyl-trans-hex-2-enoyl-ACP + H2O  (cytosol)

48. 5-methyl-trans-hex-2-enoyl-ACPNAD+ oxidoreductase (A-specific) (EAR5M6x), EC 1.3.1.9
   5-methyl-trans-hex-2-enoyl-ACP + H+ + NADH → 5-methyl-hexanoyl-ACP + NAD+  (cytosol)
   Genes: ECBCE011MS01_RS06655

49. 5-methyl-hexanoyl-ACPmalonyl-[acyl-carrier-protein] C-acyltransferase (decarboxylating) (3OAS5M6), EC 2.3.1.41
   5-methyl-hexanoyl-ACP + H+ + Malonyl-[acyl-carrier protein] → 7-methyl-3-oxo-octanoyl-ACP + acyl carrier protein + CO2  (cytosol)
   Genes: ECBCE011MS01_RS05710 and ECBCE011MS01_RS05690

50. 7-methyl-3-oxo-octanoyl-ACPNADP+ oxidoreductase (3OAR7M8), EC 1.1.1.100
   7-methyl-3-oxo-octanoyl-ACP + H+ + NADPH ⇌ 7-methyl-3-hydroxy-octanoyl-ACP + NADP+  (cytosol)
   Genes: ECBCE011MS01_RS22150 or ECBCE011MS01_RS05700

51. 7-methyl-3-hydroxy-octanoyl-ACP hydro-lyase (3HAD7M8), EC 4.2.1.59
   7-methyl-3-hydroxy-octanoyl-ACP → 7-methyl-trans-oct-2-enoyl-ACP + H2O  (cytosol)

52. 7-methyl-trans-oct-2-enoyl-ACPNAD+ oxidoreductase (A-specific) (EAR7M8x), EC 1.3.1.9
   7-methyl-trans-oct-2-enoyl-ACP + H+ + NADH → 7-methyl-octanoyl-ACP + NAD+  (cytosol)
   Genes: ECBCE011MS01_RS06655

53. 7-methyl-octanoyl-ACPmalonyl-[acyl-carrier-protein] C-acyltransferase (decarboxylating) (3OAS7M8), EC 2.3.1.41
   7-methyl-octanoyl-ACP + H+ + Malonyl-[acyl-carrier protein] → 9-methyl-3-oxo-decanoyl-ACP + acyl carrier protein + CO2  (cytosol)
   Genes: ECBCE011MS01_RS05710 and ECBCE011MS01_RS05690

54. 9-methyl-3-oxo-decanoyl-ACPNADP+ oxidoreductase (3OAR9M10), EC 1.1.1.100
   9-methyl-3-oxo-decanoyl-ACP + H+ + NADPH ⇌ 9-methyl-3-hydroxy-decanoyl-ACP + NADP+  (cytosol)
   Genes: ECBCE011MS01_RS22150 or ECBCE011MS01_RS05700

55. 9-methyl-3-hydroxy-decanoyl-ACP hydro-lyase (3HAD9M10), EC 4.2.1.59
   9-methyl-3-hydroxy-decanoyl-ACP → 9-methyl-trans-dec-2-enoyl-ACP + H2O  (cytosol)

56. 9-methyl-trans-dec-2-enoyl-ACPNAD+ oxidoreductase (A-specific) (EAR9M10x), EC 1.3.1.9
   9-methyl-trans-dec-2-enoyl-ACP + H+ + NADH → 9-methyl-decanoyl-ACP + NAD+  (cytosol)
   Genes: ECBCE011MS01_RS06655

57. 9-methyl-decanoyl-ACPmalonyl-[acyl-carrier-protein] C-acyltransferase (decarboxylating) (3OAS9M10), EC 2.3.1.41
   9-methyl-decanoyl-ACP + H+ + Malonyl-[acyl-carrier protein] → 11-methyl-3-oxo-dodecanoyl-ACP + acyl carrier protein + CO2  (cytosol)
   Genes: ECBCE011MS01_RS05690 and ECBCE011MS01_RS05710

58. 11-methyl-3-oxo-dodecanoyl-ACPNADP+ oxidoreductase (3OAR11M12), EC 1.1.1.100
   11-methyl-3-oxo-dodecanoyl-ACP + H+ + NADPH ⇌ 11-methyl-3-hydroxy-dodecanoyl-ACP + NADP+  (cytosol)
   Genes: ECBCE011MS01_RS05700 or ECBCE011MS01_RS22150

59. 11-methyl-3-hydroxy-dodecanoyl-ACP hydro-lyase (3HAD11M12), EC 4.2.1.59
   11-methyl-3-hydroxy-dodecanoyl-ACP → 11-methyl-trans-dodec-2-enoyl-ACP + H2O  (cytosol)

60. 11-methyl-trans-dodec-2-enoyl-ACPNAD+ oxidoreductase (A-specific) (EAR11M12x), EC 1.3.1.9
   11-methyl-trans-dodec-2-enoyl-ACP + H+ + NADH → 11-methyl-dodecanoyl-ACP + NAD+  (cytosol)
   Genes: ECBCE011MS01_RS06655

61. 4-methyl-3-oxo-hexanoyl-ACPmalonyl-[acyl-carrier-protein] C-acyltransferase (decarboxylating) (3OAS4M3O6), EC 2.3.1.41
   2-methylbutanoyl-ACP,2-methylbutyryl-ACP + H+ + Malonyl-[acyl-carrier protein] → 4-methyl-3-oxo-hexanoyl-ACP + acyl carrier protein + CO2  (cytosol)
   Genes: ECBCE011MS01_RS05690 and ECBCE011MS01_RS05710

62. 4-methyl-3-oxo-hexanoyl-ACPNADP+ oxidoreductase (3OAR4M6), EC 1.1.1.100
   4-methyl-3-oxo-hexanoyl-ACP + H+ + NADPH ⇌ 4-methyl-3-hydroxy-hexanoyl-ACP + NADP+  (cytosol)
   Genes: ECBCE011MS01_RS22150 or ECBCE011MS01_RS05700

63. 4-methyl-3-hydroxy-hexanoyl-ACP hydro-lyase (3HAD4M6), EC 4.2.1.59
   4-methyl-3-hydroxy-hexanoyl-ACP → 4-methyl-trans-hex-2-enoyl-ACP + H2O  (cytosol)

64. 4-methyl-trans-hex-2-enoyl-ACPNAD+ oxidoreductase (A-specific) (EAR4M6x), EC 1.3.1.9
   4-methyl-trans-hex-2-enoyl-ACP + H+ + NADH → 4-methyl-hexanoyl-ACP + NAD+  (cytosol)
   Genes: ECBCE011MS01_RS06655

65. 4-methyl-hexanoyl-ACPmalonyl-[acyl-carrier-protein] C-acyltransferase (decarboxylating) (3OAS4M6), EC 2.3.1.41
   4-methyl-hexanoyl-ACP + H+ + Malonyl-[acyl-carrier protein] → 6-methyl-3-oxo-octanoyl-ACP + acyl carrier protein + CO2  (cytosol)
   Genes: ECBCE011MS01_RS05710 and ECBCE011MS01_RS05690

66. 6-methyl-3-oxo-octanoyl-ACPNADP+ oxidoreductase (3OAR6M8), EC 1.1.1.100
   6-methyl-3-oxo-octanoyl-ACP + H+ + NADPH ⇌ 6-methyl-3-hydroxy-octanoyl-ACP + NADP+  (cytosol)
   Genes: ECBCE011MS01_RS05700 or ECBCE011MS01_RS22150

67. 6-methyl-3-hydroxy-octanoyl-ACP hydro-lyase (3HAD6M8), EC 4.2.1.59
   6-methyl-3-hydroxy-octanoyl-ACP → 6-methyl-trans-oct-2-enoyl-ACP + H2O  (cytosol)

68. 6-methyl-trans-oct-2-enoyl-ACPNAD+ oxidoreductase (A-specific) (EAR6M8x), EC 1.3.1.9
   6-methyl-trans-oct-2-enoyl-ACP + H+ + NADH → 6-methyl-octanoyl-ACP + NAD+  (cytosol)
   Genes: ECBCE011MS01_RS06655

69. 6-methyl-octanoyl-ACPmalonyl-[acyl-carrier-protein] C-acyltransferase (decarboxylating) (3OAS6M8), EC 2.3.1.41
   6-methyl-octanoyl-ACP + H+ + Malonyl-[acyl-carrier protein] → 8-methyl-3-oxo-decanoyl-ACP + acyl carrier protein + CO2  (cytosol)
   Genes: ECBCE011MS01_RS05710 and ECBCE011MS01_RS05690

70. 8-methyl-3-oxo-decanoyl-ACPNADP+ oxidoreductase (3OAR8M10), EC 1.1.1.100
   8-methyl-3-oxo-decanoyl-ACP + H+ + NADPH ⇌ 8-methyl-3-hydroxy-decanoyl-ACP + NADP+  (cytosol)
   Genes: ECBCE011MS01_RS05700 or ECBCE011MS01_RS22150

71. 8-methyl-3-hydroxy-decanoyl-ACP hydro-lyase (3HAD8M10), EC 4.2.1.59
   8-methyl-3-hydroxy-decanoyl-ACP → 8-methyl-trans-dec-2-enoyl-ACP + H2O  (cytosol)

72. 8-methyl-trans-dec-2-enoyl-ACPNAD+ oxidoreductase (A-specific) (EAR8M10x), EC 1.3.1.9
   8-methyl-trans-dec-2-enoyl-ACP + H+ + NADH → 8-methyl-decanoyl-ACP + NAD+  (cytosol)
   Genes: ECBCE011MS01_RS06655

73. 8-methyl-decanoyl-ACPmalonyl-[acyl-carrier-protein] C-acyltransferase (decarboxylating) (3OAS8M10), EC 2.3.1.41
   8-methyl-decanoyl-ACP + H+ + Malonyl-[acyl-carrier protein] → 10-methyl-3-oxo-dodecanoyl-ACP + acyl carrier protein + CO2  (cytosol)
   Genes: ECBCE011MS01_RS05690 and ECBCE011MS01_RS05710

74. 10-methyl-3-oxo-dodecanoyl-ACPNADP+ oxidoreductase (3OAR10M12), EC 1.1.1.100
   10-methyl-3-oxo-dodecanoyl-ACP + H+ + NADPH ⇌ 10-methyl-3-hydroxy-dodecanoyl-ACP + NADP+  (cytosol)
   Genes: ECBCE011MS01_RS05700 or ECBCE011MS01_RS22150

75. 10-methyl-3-hydroxy-dodecanoyl-ACP hydro-lyase (3HAD10M12), EC 4.2.1.59
   10-methyl-3-hydroxy-dodecanoyl-ACP → 10-methyl-trans-dodec-2-enoyl-ACP + H2O  (cytosol)

76. 10-methyl-trans-dodec-2-enoyl-ACPNAD+ oxidoreductase (A-specific) (EAR10M12x), EC 1.3.1.9
   10-methyl-trans-dodec-2-enoyl-ACP + H+ + NADH → 10-methyl-dodecanoyl-ACP + NAD+  (cytosol)
   Genes: ECBCE011MS01_RS06655

77. 4-methyl-pentanoyl-ACPmalonyl-[acyl-carrier-protein] C-acyltransferase (decarboxylating) (3OAS4M5), EC 2.3.1.41
   4-methyl-pentanoyl-ACP + H+ + Malonyl-[acyl-carrier protein] → 6-methyl-3-oxo-heptanoyl-ACP + acyl carrier protein + CO2  (cytosol)
   Genes: ECBCE011MS01_RS05690 and ECBCE011MS01_RS05710

78. 6-methyl-3-oxo-heptanoyl-ACPNADP+ oxidoreductase (3OAR6M7), EC 1.1.1.100
   6-methyl-3-oxo-heptanoyl-ACP + H+ + NADPH ⇌ 6-methyl-3-hydroxy-heptanoyl-ACP + NADP+  (cytosol)
   Genes: ECBCE011MS01_RS05700 or ECBCE011MS01_RS22150

79. 3-oxoacyl-[acyl-carrier-protein] synthase (n-C6:0) (3OAS60), EC 2.3.1.41
   Butyryl-ACP (n-C4:0ACP) + H+ + Malonyl-[acyl-carrier protein] → 3-Oxohexanoyl-[acyl-carrier protein] + acyl carrier protein + CO2  (cytosol)
   Genes: (ECBCE011MS01_RS05710 and ECBCE011MS01_RS05690) or ECBCE011MS01_RS12090

80. 3-oxoacyl-[acyl-carrier-protein] reductase (n-C6:0) (3OAR60), EC 1.1.1.100
   3-Oxohexanoyl-[acyl-carrier protein] + H+ + NADPH ⇌ (R)-3-Hydroxyhexanoyl-[acyl-carrier protein] + NADP+  (cytosol)
   Genes: ECBCE011MS01_RS05700 or ECBCE011MS01_RS22150

81. 3-hydroxyacyl-[acyl-carrier-protein] dehydratase (n-C6:0) (3HAD60), EC 4.2.1.59
   (R)-3-Hydroxyhexanoyl-[acyl-carrier protein] → H2O + trans-Hex-2-enoyl-[acyl-carrier protein]  (cytosol)

82. enoyl-[acyl-carrier-protein] reductase (NADH) (n-C6:0) (EAR60x), EC 1.3.1.9
   H+ + NADH + trans-Hex-2-enoyl-[acyl-carrier protein] → Hexanoyl-ACP (n-C6:0ACP) + NAD+  (cytosol)
   Genes: ECBCE011MS01_RS06655

83. 3-oxoacyl-[acyl-carrier-protein] synthase (n-C8:0) (3OAS80), EC 2.3.1.41
   H+ + Hexanoyl-ACP (n-C6:0ACP) + Malonyl-[acyl-carrier protein] → 3-Oxooctanoyl-[acyl-carrier protein] + acyl carrier protein + CO2  (cytosol)
   Genes: (ECBCE011MS01_RS05690 and ECBCE011MS01_RS05710) or ECBCE011MS01_RS12090

84. 3-oxoacyl-[acyl-carrier-protein] reductase (n-C8:0) (3OAR80), EC 1.1.1.100
   3-Oxooctanoyl-[acyl-carrier protein] + H+ + NADPH ⇌ (R)-3-Hydroxyoctanoyl-[acyl-carrier protein] + NADP+  (cytosol)
   Genes: ECBCE011MS01_RS22150 or ECBCE011MS01_RS05700

85. 3-hydroxyacyl-[acyl-carrier-protein] dehydratase (n-C8:0) (3HAD80), EC 4.2.1.59
   (R)-3-Hydroxyoctanoyl-[acyl-carrier protein] → H2O + trans-Oct-2-enoyl-[acyl-carrier protein]  (cytosol)

86. enoyl-[acyl-carrier-protein] reductase (NADH) (n-C8:0) (EAR80x), EC 1.3.1.9
   H+ + NADH + trans-Oct-2-enoyl-[acyl-carrier protein] → NAD+ + Octanoyl-ACP (n-C8:0ACP)  (cytosol)
   Genes: ECBCE011MS01_RS06655

87. 6-methyl-heptanoyl-ACPmalonyl-[acyl-carrier-protein] C-acyltransferase (decarboxylating) (3OAS6M7), EC 2.3.1.41
   6-methyl-heptanoyl-ACP + H+ + Malonyl-[acyl-carrier protein] → 8-methyl-3-oxo-nonanoyl-ACP + acyl carrier protein + CO2  (cytosol)
   Genes: ECBCE011MS01_RS05710 and ECBCE011MS01_RS05690

88. 8-methyl-3-oxo-nonanoyl-ACPNADP+ oxidoreductase (3OAR8M9), EC 1.1.1.100
   8-methyl-3-oxo-nonanoyl-ACP + H+ + NADPH ⇌ 8-methyl-3-hydroxy-nonanoyl-ACP + NADP+  (cytosol)
   Genes: ECBCE011MS01_RS22150 or ECBCE011MS01_RS05700

89. 8-methyl-nonanoyl-ACPmalonyl-[acyl-carrier-protein] C-acyltransferase (decarboxylating) (3OAS8M9), EC 2.3.1.41
   8-methyl-nonanoyl-ACP + H+ + Malonyl-[acyl-carrier protein] → 10-methyl-3-oxo-undecanoyl-ACP + acyl carrier protein + CO2  (cytosol)
   Genes: ECBCE011MS01_RS05690 and ECBCE011MS01_RS05710

90. 10-methyl-3-oxo-undecanoyl-ACPNADP+ oxidoreductase (3OAR10M11), EC 1.1.1.100
   10-methyl-3-oxo-undecanoyl-ACP + H+ + NADPH ⇌ 10-methyl-3-hydroxy-undecanoyl-ACP + NADP+  (cytosol)
   Genes: ECBCE011MS01_RS05700 or ECBCE011MS01_RS22150

91. beta-ketoacyl-ACP synthase (KAS14), EC 2.3.1.41
   Acetyl-ACP + H+ + Malonyl-[acyl-carrier protein] → acyl carrier protein + Acetoacetyl-ACP + CO2  (cytosol)
   Genes: (ECBCE011MS01_RS05690 and ECBCE011MS01_RS05710) or ECBCE011MS01_RS12090

92. 3-oxoacyl-[acyl-carrier-protein] reductase (n-C4:0) (3OAR40), EC 1.1.1.100
   Acetoacetyl-ACP + H+ + NADPH ⇌ (3R)-3-Hydroxyacyl-[acyl-carrier protein] + NADP+  (cytosol)
   Genes: ECBCE011MS01_RS22150 or ECBCE011MS01_RS05700

93. 3-hydroxyacyl-[acyl-carrier-protein] dehydratase (n-C4:0) (3HAD40), EC 4.2.1.59
   (3R)-3-Hydroxyacyl-[acyl-carrier protein] → But-2-enoyl-[acyl-carrier protein] + H2O  (cytosol)

94. enoyl-[acyl-carrier-protein] reductase (NADH) (n-C4:0) (EAR40x), EC 1.3.1.9
   But-2-enoyl-[acyl-carrier protein] + H+ + NADH → Butyryl-ACP (n-C4:0ACP) + NAD+  (cytosol)
   Genes: ECBCE011MS01_RS06655

95. 12-methyl-trans-tridec-2-enoyl-ACPNAD+ oxidoreductase (A-specific) (EAR12M13x), EC 1.3.1.9
   12-methyl-trans-tridec-2-enoyl-ACP + H+ + NADH → 12-methyl-tridecanoyl-ACP + NAD+  (cytosol)
   Genes: ECBCE011MS01_RS06655

96. 14-methyl-trans-pentadec-2-enoyl-ACPNAD+ oxidoreductase (A-specific) (EAR14M15x), EC 1.3.1.9
   14-methyl-trans-pentadec-2-enoyl-ACP + H+ + NADH → 14-methyl-pentadecanoyl-ACP + NAD+  (cytosol)
   Genes: ECBCE011MS01_RS06655

97. 4-methyl-trans-pent-2-enoyl-ACPNAD+ oxidoreductase (A-specific) (EAR4M5x), EC 1.3.1.9
   4-methyl-trans-pent-2-enoyl-ACP + H+ + NADH → 4-methyl-pentanoyl-ACP + NAD+  (cytosol)
   Genes: ECBCE011MS01_RS06655

98. 6-methyl-trans-hept-2-enoyl-ACPNAD+ oxidoreductase (A-specific) (EAR6M7x), EC 1.3.1.9
   6-methyl-trans-hept-2-enoyl-ACP + H+ + NADH → 6-methyl-heptanoyl-ACP + NAD+  (cytosol)
   Genes: ECBCE011MS01_RS06655

99. 8-methyl-trans-non-2-enoyl-ACPNAD+ oxidoreductase (A-specific) (EAR8M9x), EC 1.3.1.9
   8-methyl-trans-non-2-enoyl-ACP + H+ + NADH → 8-methyl-nonanoyl-ACP + NAD+  (cytosol)
   Genes: ECBCE011MS01_RS06655

100. 3-hydroxyacyl-CoA dehydratase (3-hydroxyisobutyryl-CoA) (ECOAH12), EC 4.2.1.17
   2-Methylprop-2-enoyl-CoA + H2O → (S)-3-Hydroxyisobutyryl-CoA  (cytosol)
   Genes: ECBCE011MS01_RS20215 or ECBCE011MS01_RS12175

101. 3-hydroxyacyl-CoA ((R)-3-hydroxybutanoyl-CoA) (ECOAH1R), EC 4.2.1.55
   (R)-3-hydroxybutanoyl-CoA(4-) ⇌ crotonoyl-CoA(4-) + H2O  (cytosol)
   Genes: ECBCE011MS01_RS22140

102. 3-hydroxyacyl-CoA dehydratase (3-hydroxybutanoyl-CoA) (ECOAH1), EC 4.2.1.17
   (S)-3-hydroxybutanoyl-CoA(4-) ⇌ crotonoyl-CoA(4-) + H2O  (cytosol)
   Genes: ECBCE011MS01_RS20215 or ECBCE011MS01_RS12175

103. 2-Methylprop-2-enoyl-CoA (2-Methylbut-2-enoyl-CoA) (ECOAH9), EC 4.2.1.17
   2-methylcrotonoyl-CoA(4-) + H2O ⇌ (2S,3S)-3-hydroxy-2-methylbutanoyl-CoA(4-)  (cytosol)
   Genes: ECBCE011MS01_RS12175 or ECBCE011MS01_RS20215

104. 3-hydroxyacyl-CoA dehydrogenase (2-Methylacetoacetyl-CoA) (HACD9), EC 1.1.1.35
   (2S,3S)-3-hydroxy-2-methylbutanoyl-CoA(4-) + NAD+ ⇌ 2-methylacetoacetyl-CoA(4-) + H+ + NADH  (cytosol)
   Genes: ((ECBCE011MS01_RS20215 or ECBCE011MS01_RS12175) and unknown gene) or (ECBCE011MS01_RS20215 or ECBCE011MS01_RS12175)

105. Fatty-Acid- Coenzyme A Ligase (Tetradecanoate) (FACOAL140i), EC 6.2.1.3
   ATP + CoA + tetradecanoate (n-C14:0) → AMP + Diphosphate + Tetradecanoyl-CoA (n-C14:0CoA)  (cytosol)
   Genes: ECBCE011MS01_RS09340 or WP_001295492.1

106. C160 Fatty Acid Activation (FACOAL160i), EC 6.2.1.3
   ATP + CoA + Hexadecanoate (n-C16:0) → AMP + Palmitoyl-CoA (n-C16:0CoA) + Diphosphate  (cytosol)
   Genes: ECBCE011MS01_RS09340 or WP_001295492.1

107. Fatty-Acid- Coenzyme A Ligase (Hexadecenoate) (FACOAL161)
   ATP + CoA + Hexadecenoate (n-C16:1) ⇌ AMP + Hexadecenoyl-CoA (n-C16:1CoA) + Diphosphate  (cytosol)
   Genes: WP_001295492.1 or ECBCE011MS01_RS09340

108. C180 Fatty Acid Activation (FACOAL180i), EC 6.2.1.3
   ATP + CoA + octadecanoate (n-C18:0) → AMP + Diphosphate + Stearoyl-CoA (n-C18:0CoA)  (cytosol)
   Genes: ECBCE011MS01_RS09340 or WP_001295492.1

109. C181 Fatty Acid Activation (FACOAL181i), EC 6.2.1.3
   ATP + CoA + octadecenoate (n-C18:1) → AMP + Octadecenoyl-CoA (n-C18:1CoA) + Diphosphate  (cytosol)
   Genes: ECBCE011MS01_RS09340 or WP_001295492.1

110. fatty-acid--CoA ligase (ANTEISO15) (FACOALAI15), EC 6.2.1.3
   ATP + CoA + Fatty acid (Anteiso-C15:0) ⇌ fa4coa,Anteiso-C15:0 CoA Anteisopentadecanoyl-CoA + AMP + Diphosphate  (cytosol)
   Genes: ECBCE011MS01_RS09340 or WP_001295492.1

111. fatty-acid--CoA ligase (ANTEISO17) (FACOALAI17), EC 6.2.1.3
   ATP + CoA + Fatty acid (Anteiso-C17:0) ⇌ fa12coa,Anteiso-C17:0 CoA Anteisoheptadecanoyl-CoA + AMP + Diphosphate  (cytosol)
   Genes: WP_001295492.1 or ECBCE011MS01_RS09340

112. fatty-acid--CoA ligase (ISO14) (FACOALI14), EC 6.2.1.3
   ATP + CoA + Fatty acid (Iso-C14:0) ⇌ AMP + fa1coa,Iso-C14:0 CoA Isotetradecanoyl-CoA + Diphosphate  (cytosol)
   Genes: WP_001295492.1 or ECBCE011MS01_RS09340

113. fatty-acid--CoA ligase (ISO15) (FACOALI15), EC 6.2.1.3
   ATP + CoA + Fatty acid (Iso-C15:0) ⇌ AMP + fa3coa,Iso-C15:0 CoA Isopentadecanoyl-CoA + Diphosphate  (cytosol)
   Genes: WP_001295492.1 or ECBCE011MS01_RS09340

114. fatty-acid--CoA ligase (ISO16) (FACOALI16), EC 6.2.1.3
   ATP + CoA + Fatty acid (iso-C16:0) ⇌ AMP + fa6coa,Iso-C16:0 CoA Isohexadecanoyl-CoA + Diphosphate  (cytosol)
   Genes: WP_001295492.1 or ECBCE011MS01_RS09340

115. fatty-acid--CoA ligase (ISO17) (FACOALI17), EC 6.2.1.3
   ATP + CoA + Fatty acid (Iso-C17:0) ⇌ AMP + fa11coa, Iso-C17:0 CoA Isoheptadecanoyl-CoA + Diphosphate  (cytosol)
   Genes: ECBCE011MS01_RS09340 or WP_001295492.1

116. 3-hydroxyacyl-CoA dehydrogenase (acetoacetyl-CoA) (HACD1), EC 1.1.1.35
   Acetoacetyl-CoA + H+ + NADH ⇌ (S)-3-hydroxybutanoyl-CoA(4-) + NAD+  (cytosol)
   Genes: (unknown gene and (ECBCE011MS01_RS12175 or ECBCE011MS01_RS20215)) or (ECBCE011MS01_RS12175 or ECBCE011MS01_RS20215)

117. 3-hydroxyacyl-CoA dehydrogenase (3-oxohexanoyl-CoA) (HACD2), EC 1.1.1.35
   3-Oxohexanoyl-CoA + H+ + NADH ⇌ (S)-3-Hydroxyhexanoyl-CoA + NAD+  (cytosol)
   Genes: ((ECBCE011MS01_RS12175 or ECBCE011MS01_RS20215) and unknown gene) or (ECBCE011MS01_RS12175 or ECBCE011MS01_RS20215)

118. 3-hydroxyacyl-CoA dehydrogenase (3-oxooctanoyl-CoA) (HACD3), EC 1.1.1.35
   3-Oxooctanoyl-CoA + H+ + NADH ⇌ (S)-3-Hydroxyoctanoyl-CoA + NAD+  (cytosol)
   Genes: (unknown gene and (ECBCE011MS01_RS20215 or ECBCE011MS01_RS12175)) or (ECBCE011MS01_RS12175 or ECBCE011MS01_RS20215)

119. 3-hydroxyacyl-CoA dehydratase (3-hydroxyoctanoyl-CoA) (ECOAH3), EC 4.2.1.17
   (S)-3-Hydroxyoctanoyl-CoA ⇌ H2O + trans-Oct-2-enoyl-CoA  (cytosol)
   Genes: ECBCE011MS01_RS20215 or ECBCE011MS01_RS12175

120. 3-hydroxyacyl-CoA dehydrogenase (3-oxodecanoyl-CoA) (HACD4), EC 1.1.1.35
   3-Oxodecanoyl-CoA + H+ + NADH ⇌ (S)-3-Hydroxydecanoyl-CoA + NAD+  (cytosol)
   Genes: (unknown gene and (ECBCE011MS01_RS12175 or ECBCE011MS01_RS20215)) or (ECBCE011MS01_RS12175 or ECBCE011MS01_RS20215)

121. 3-hydroxyacyl-CoA dehydratase (3-hydroxydecanoyl-CoA) (ECOAH4), EC 4.2.1.17
   (S)-3-Hydroxydecanoyl-CoA ⇌ trans-Dec-2-enoyl-CoA + H2O  (cytosol)
   Genes: ECBCE011MS01_RS12175 or ECBCE011MS01_RS20215

122. 3-hydroxyacyl-CoA dehydrogenase (3-oxododecanoyl-CoA) (HACD5), EC 1.1.1.35
   3-Oxododecanoyl-CoA + H+ + NADH ⇌ (S)-3-Hydroxydodecanoyl-CoA + NAD+  (cytosol)
   Genes: (unknown gene and (ECBCE011MS01_RS12175 or ECBCE011MS01_RS20215)) or (ECBCE011MS01_RS20215 or ECBCE011MS01_RS12175)

123. 3-hydroxyacyl-CoA dehydratase (3-hydroxydodecanoyl-CoA) (ECOAH5), EC 4.2.1.17
   (S)-3-Hydroxydodecanoyl-CoA ⇌ trans-Dodec-2-enoyl-CoA + H2O  (cytosol)
   Genes: ECBCE011MS01_RS12175 or ECBCE011MS01_RS20215

124. 3-hydroxyacyl-CoA dehydrogenase (3-oxotetradecanoyl-CoA) (HACD6), EC 1.1.1.35
   3-Oxotetradecanoyl-CoA + H+ + NADH ⇌ (S)-3-Hydroxytetradecanoyl-CoA + NAD+  (cytosol)
   Genes: ((ECBCE011MS01_RS20215 or ECBCE011MS01_RS12175) and unknown gene) or (ECBCE011MS01_RS20215 or ECBCE011MS01_RS12175)

125. 3-hydroxyacyl-CoA dehydratase (3-hydroxytetradecanoyl-CoA) (ECOAH6), EC 4.2.1.17
   (S)-3-Hydroxytetradecanoyl-CoA ⇌ H2O + trans-Tetradec-2-enoyl-CoA  (cytosol)
   Genes: ECBCE011MS01_RS20215 or ECBCE011MS01_RS12175

126. 3-hydroxyacyl-CoA dehydrogenase (3-oxohexadecanoyl-CoA) (HACD7), EC 1.1.1.35
   3-oxopalmitoyl-CoA(4-) + H+ + NADH ⇌ (S)-3-Hydroxyhexadecanoyl-CoA + NAD+  (cytosol)
   Genes: (unknown gene and (ECBCE011MS01_RS12175 or ECBCE011MS01_RS20215)) or (ECBCE011MS01_RS20215 or ECBCE011MS01_RS12175)

127. 3-hydroxyacyl-CoA dehydratase (3-hydroxyhexadecanoyl-CoA) (ECOAH7), EC 4.2.1.17
   (S)-3-Hydroxyhexadecanoyl-CoA ⇌ H2O + trans-Hexadec-2-enoyl-CoA  (cytosol)
   Genes: ECBCE011MS01_RS20215 or ECBCE011MS01_RS12175

128. 3-hydroxyadipyl-CoA dehydrogenase (NADH) (HADPCOADH3), EC 1.1.1.35
   (3S)-3-Hydroxyadipyl-CoA + NAD+ → H+ + NADH + 3-Oxoadipyl-CoA  (cytosol)
   Genes: (unknown gene and (ECBCE011MS01_RS12175 or ECBCE011MS01_RS20215)) or (ECBCE011MS01_RS12175 or ECBCE011MS01_RS20215)

129. Palmitoyl Coenzyme A Hydrolase (RE0578C)
   docosanoylcoa + H2O ⇌ CoA + Behenic acid + H+  (cytosol)
   Genes: ECBCE011MS01_RS11215 or WP_001413537.1 or WP_001412674.1 or ECBCE011MS01_RS01895

130. Palmitoyl Coenzyme A Hydrolase (RE0579C), EC 3.1.2.2
   H2O + tetracosanoyl-CoA (n-C24:0CoA) ⇌ CoA + H+ + lignocerate  (cytosol)
   Genes: ECBCE011MS01_RS01895 or WP_001413537.1 or ECBCE011MS01_RS11215 or WP_001412674.1

131. RE3237 (RE3237C)
   H2O + nervonyl coenzyme A ⇌ CoA + H+ + nervonate  (cytosol)
   Genes: ECBCE011MS01_RS01895 or ECBCE011MS01_RS11215 or WP_001413537.1 or WP_001412674.1

132. RE3238 (RE3238C)
   11-cis-eicosenoyl-CoA + H2O ⇌ Eicosenoic acid + CoA + H+  (cytosol)
   Genes: ECBCE011MS01_RS01895 or WP_001412674.1 or WP_001413537.1 or ECBCE011MS01_RS11215

133. RE3239 (RE3239C)
   cis-13-docosenoyl-CoA + H2O ⇌ CoA + docosenoic acid (C22:1) + H+  (cytosol)
   Genes: WP_001413537.1 or ECBCE011MS01_RS11215 or WP_001412674.1 or ECBCE011MS01_RS01895